gamma-hexachlorocyclohexane degradation in Isoalcanivorax pacificus
Subsystem of Alcanivorax-pacificus (paromita98/RECONSTRUCTION-OF-GENOME-SCALE-METABOLIC-MODEL), a genome-scale metabolic model of Isoalcanivorax pacificus. It holds 3 reactions.

1. 3-oxoadipate:NAD+ oxidoreductase (rxn02141_c0), EC 1.3.1.32
   H+ + NADH + Maleylacetate => NAD + 3-Oxoadipate  (cytosol)
   KEGG R02988; MetaNetX MNXR107871

2. 3-oxoadipate:NADP+ oxidoreductase (rxn02142_c0), EC 1.3.1.32
   H+ + NADPH + Maleylacetate => NADP + 3-Oxoadipate  (cytosol)
   KEGG R02989; MetaNetX MNXR107872

3. maleylacetate reductase (rxn16086_c0), EC 1.3.1.32
   H+ + NADH + 5-Methylmaleylacetate => NAD + 2-Methyl-3-oxoadipate  (cytosol)